Cardiolipin Biosynthesis CL(a-13:0/a-17:0/20:0/22:0) (SMP0366103)

Organism: Homo sapiens
Category: Metabolite Pathway / Metabolic

Reactions among these elements
1. Dihydroxyacetone phosphate + NADH => Glycerol 3-phosphate + NAD; catalyst: Glycerol-3-phosphate dehydrogenase [NAD(+)], cytoplasmic (GPD1)
2. Anteisotridecanoyl-CoA + Glycerol 3-phosphate => Coenzyme A + LysoPA(a-13:0/0:0); catalyst: Glycerol-3-phosphate acyltransferase (GPAM)
3. LysoPA(a-13:0/0:0) + Anteisoheptadecanoyl-CoA => PA(a-13:0/a-17:0) + Coenzyme A; catalyst: 1-Acyl-sn-glycerol-3-phosphate acyltransferase epsilon (AGPAT5)
4. Cytidine triphosphate + PA(a-13:0/a-17:0) => Pyrophosphate + CDP-DG(a-13:0/a-17:0); catalyst: Phosphatidate cytidylyltransferase 2 (CDS2)
5. CDP-DG(a-13:0/a-17:0) + Glycerol 3-phosphate => PGP(a-13:0/a-17:0) + Cytidine monophosphate; catalyst: CDP-diacylglycerol--glycerol-3-phosphate 3-phosphatidyltransferase, mitochondrial (PGS1)

Proteins
Glycerol-3-phosphate dehydrogenase [NAD(+)], cytoplasmic (GPD1, P21695); 1-Acyl-sn-glycerol-3-phosphate acyltransferase epsilon (AGPAT5, Q9NUQ2); Phosphatidate cytidylyltransferase 2 (CDS2, O95674); CDP-diacylglycerol--glycerol-3-phosphate 3-phosphatidyltransferase, mitochondrial (PGS1, Q32NB8); Phosphatidylglycerophosphatase and protein-tyrosine phosphatase 1 (PTPMT1, Q8WUK0); Cardiolipin synthase (CRLS1, Q9UJA2); Glycerol-3-phosphate acyltransferase

Genes in the diagram
GPAM

Metabolites
Anteisoheptadecanoyl-CoA; Anteisotridecanoyl-CoA; CDP-DG(20:0/22:0); CDP-DG(a-13:0/a-17:0); Coenzyme A; Cytidine monophosphate; Cytidine triphosphate; Dihydroxyacetone phosphate; Glycerol 3-phosphate; Hydrogen Ion; LysoPA(a-13:0/0:0); NAD; NADH; PA(a-13:0/a-17:0); PG(16:0/16:0); PGP(a-13:0/a-17:0); Phosphate; Pyrophosphate; Water

Summary
Cardiolipin (CL) is an important component of the inner mitochondrial membrane where it constitutes about 20% of the total lipid composition. It is essential for the optimal function of numerous enzymes that are involved in mitochondrial energy metabolism (Wikipedia). Cardiolipin biosynthesis occurs mainly in the mitochondria, but there also exists an alternative synthesis route for CDP-diacylglycerol that takes place in the endoplasmic reticulum. This second route may supplement this pathway. All membrane-localized enzymes are coloured dark green in the image. First, dihydroxyacetone phosphate (or glycerone phosphate) from glycolysis is used by the cytosolic enzyme glycerol-3-phosphate dehydrogenase [NAD(+)] to synthesize sn-glycerol 3-phosphate. Second, the mitochondrial outer membrane enzyme glycerol-3-phosphate acyltransferase esterifies an acyl-group to the sn-1 position of sn-glycerol 3-phosphate to form 1-acyl-sn-glycerol 3-phosphate (lysophosphatidic acid or LPA). Third, the enzyme 1-acyl-sn-glycerol-3-phosphate acyltransferase converts LPA into phosphatidic acid (PA or 1,2-diacyl-sn-glycerol 3-phosphate) by esterifying an acyl-group to the sn-2 position of the glycerol backbone. PA is then transferred to the inner mitochondrial membrane to continue cardiolipin synthesis. Fourth, magnesium-dependent phosphatidate cytidylyltransferase catalyzes the conversion of PA into CDP-diacylglycerol. Fifth, CDP-diacylglycerol--glycerol-3-phosphate 3-phosphatidyltransferase synthesizes phosphatidylglycerophosphate (PGP). Sixth, phosphatidylglycerophosphatase and protein-tyrosine phosphatase dephosphorylates PGP to form phosphatidylglycerol (PG). Last, cardiolipin synthase catalyzes the synthesis of cardiolipin by transferring a phosphatidyl group from a second CDP-diacylglycerol to PG. It requires a divalent metal cation cofactor.

References
PMID 16678169, PMID 21173190, PMID 22409430, PMID 16460752, PMID 24549054, PMID 7772607, PMID 14702039, PMID 17974005